One subsystem of JB_bin_11_pep (JianfengLiu1/Biohydrogen_GEMs_iMeta), a genome-scale metabolic model of an organism or community that the file does not name: 9 reactions.
The model file names no subsystems; reactions are grouped by the subsystem or pathway that their identifiers have in BiGG, VMH, KEGG or MetaCyc, so a group may be only a fragment of its pathway.

- Fumarate + Toluene <=> Benzylsuccinate in the cytosol. Benzylsuccinate synthase (EC 4.1.99.11), no gene assigned. Rhea 10416, 10417; KEGG R05598; MetaNetX MNXR96369.
- Benzylsuccinate + Succinyl-CoA <=> Benzylsuccinyl-CoA + Succinate in the cytosol. Benzylsuccinate CoA-transferase (EC 2.8.3.15), no gene assigned. Rhea 16469, 16470; KEGG R05588; MetaNetX MNXR96368.
- Benzylsuccinyl-CoA + FAD <=> FADH2 + E-Phenylitaconyl-CoA in the cytosol. Benzylsuccinyl-CoA dehydrogenase, no gene assigned. Rhea 20876, 20877; MetaNetX MNXR96367.
- H2O + E-Phenylitaconyl-CoA <=> (Hydroxymethylphenyl)succinyl-CoA in the cytosol. Phenylitaconyl-CoA hydratase (EC 4.2.1.-), no gene assigned. KEGG R05599; MetaNetX MNXR102822.
- (Hydroxymethylphenyl)succinyl-CoA + NAD+ <=> H+ + NADH + O-Succinylbenzoyl-CoA in the cytosol. 2-[hydroxy(phenyl)methyl]-succinyl-CoA dehydrogenase, no gene assigned. MetaNetX MNXR100668.
- CoA + 4 H+ + O-Succinylbenzoyl-CoA <=> Benzoyl-CoA + Succinyl-CoA in the cytosol. Benzoylsuccinyl-CoA thiolase, no gene assigned.
- 4-Hydroxybenzoate + Succinyl-CoA <=> 4 hydroxybenoyl CoA + Succinate in the cytosol. Succinyl:4-hydroxybenzoate CoA transferase, no gene assigned.
- 4 hydroxybenoyl CoA + Ferredoxin (reduced form 4:2) + 6 H+ => Benzoyl-CoA + Ferredoxin (oxidized form 4:2) + H2O in the cytosol. 4-hydroxybenzoylCoA reducatse, no gene assigned.
- 4-Hydroxybenzaldehyde + H2O + NAD+ <=> 4-Hydroxybenzoate + 2 H+ + NADH in the cytosol. 4-hydroxybenzaldehyde dehydrogenase (EC 1.2.1.28, 1.2.1.64), no gene assigned. Rhea 20305, 20306; KEGG R01293; MetaNetX MNXR105209.

Subsystem: Aromatic Compound degradation